One subsystem of SRR9274617.asm1 (Gibbons-Lab/2021_microbiome_course_data), a genome-scale metabolic model of an organism or community that the file does not name: 8 reactions and 4 genes.
The model file names no subsystems; reactions are grouped by the subsystem or pathway that their identifiers have in BiGG, VMH, KEGG or MetaCyc, so a group may be only a fragment of its pathway.

- Dihydroxyacetone phosphate + H2O → Dihydroxyacetone + Phosphate in the cytosol. Alkaline phosphatase, encoded by k141_39_26.
- D-Glucarate [extracellular space] ⇌ D-Glucarate [cytosol]. Transport by Glut-5 Transporter into Extracellular Space, no gene assigned.
- ATP + (R)-Glycerate → 3-Phospho-D-glycerate + ADP + H+ in the cytosol. Glycerate kinase, encoded by k141_18_6.
- Sn-Glycero-3-phosphocholine + H2O → Choline + Glycerol 3-phosphate + H+ in the extracellular space. Glycerophosphodiester phosphodiesterase (Glycerophosphocholine), encoded by k141_10_140.
- Glycerophosphoglycerol + H2O → Glycerol 3-phosphate + Glycerol + H+ in the extracellular space. Glycerophosphodiester phosphodiesterase (Glycerophosphoethanolamine), encoded by k141_10_140.
- Glycerophosphoserine + H2O → Glycerol 3-phosphate + H+ + L-Serine in the extracellular space. Glycerophosphodiester phosphodiesterase (Glycerophosphoserine), encoded by k141_10_140.
- Glycerophosphoglycerol [extracellular space] + H2O [cytosol] → Glycerol 3-phosphate [cytosol] + Glycerol [cytosol] + H+ [cytosol]. Glycerophosphodiester phosphodiesterase (Glycerophosphoglycerol), encoded by k141_10_140.
- H2O + Nicotinamide adenine dinucleotide ⇌ AMP + NMN + 2 H+ in the cytosol. NAD diphosphatase, peroxisomal, encoded by k141_28_61.

Genes: k141_39_26, k141_18_6, k141_10_140, k141_28_61

Subsystem: Lipid Metabolism